One subsystem of Pelagibacter ubique HTCC1062 SEED model (ModelSEED/ProjectNotebooks), a genome-scale metabolic model of Candidatus Pelagibacter ubique HTCC1062: 7 reactions and 6 genes.

reaction | equation | compartment | EC | gene rule | PMID
5-Aminolevulinate hydro-lyase(adding 5-aminolevulinate and | 2 5-Aminolevulinate → 2 H2O + H+ + Porphobilinogen | cytosol | 4.2.1.24 | peg.1262 | -
Porphobilinogen ammonia-lyase (polymerizing) | H2O + 4 Porphobilinogen → 4 NH3 + Hydroxymethylbilane | cytosol | 2.5.1.61 | peg.194 | -
Hydroxymethylbilane hydro-lyase(cyclizing) | Hydroxymethylbilane ⇌ H2O + UroporphyrinogenIII | cytosol | 4.2.1.75 | peg.124 | -
Uroporphyrinogen-III carboxy-lyase | 4 H+ + UroporphyrinogenIII ⇌ 4 CO2 + CoproporphyrinogenIII | cytosol | 4.1.1.37 | peg.255 | -
Coproporphyrinogen:oxygen oxidoreductase(decarboxylating) | O2 + 2 H+ + CoproporphyrinogenIII ⇌ 2 H2O + 2 CO2 + ProtoporphyrinogenIX | cytosol | 1.3.3.3 | peg.705 | -
Uroporphyrinogen I carboxy-lyase | 4 H+ + UroporphyrinogenI ⇌ 4 CO2 + CoproporphyrinogenI | cytosol | 4.1.1.37 | peg.255 | -
Protoporphyrin ferro-lyase | Protoporphyrin + Fe2+ ⇌ Heme + 2 H+ | cytosol | 4.99.1.1 | peg.256 | -

Subsystem: Heme and Siroheme Biosynthesis